De Novo Triacylglycerol Biosynthesis TG(18:3(9Z,12Z,15Z)/20:4(5Z,8Z,11Z,14Z)/24:0) (SMP0091217, PW092237)

Organism: Rattus norvegicus
Category: Metabolic

Reactions
1. NADH + Dihydroxyacetone phosphate + Hydrogen Ion => NAD + Glycerol 3-phosphate; catalyst: Glycerol-3-phosphate dehydrogenase [NAD(+)], cytoplasmic (Gpd1l)
2. alpha-Linolenoyl-CoA + Glycerol 3-phosphate => Coenzyme A + LPA(18:3(9Z,12Z,15Z)/0:0); catalyst: Glycerol-3-phosphate acyltransferase 2, mitochondrial (Gpat2)
3. Transport: LPA(18:3(9Z,12Z,15Z)/0:0) [Mitochondrial Outer Membrane] => LPA(18:3(9Z,12Z,15Z)/0:0) [Endoplasmic Reticulum Membrane]
4. Arachidonyl-CoA + LPA(18:3(9Z,12Z,15Z)/0:0) => Coenzyme A + PA(18:3(9Z,12Z,15Z)/20:4(5Z,8Z,11Z,14Z)); catalyst: 1-acylglycerol-3-phosphate O-acyltransferase 1
5. Water + PA(18:3(9Z,12Z,15Z)/20:4(5Z,8Z,11Z,14Z)) => DG(18:3(9Z,12Z,15Z)/20:4(5Z,8Z,11Z,14Z)/0:0) + Phosphate; catalyst: Lipin 2
6. DG(18:3(9Z,12Z,15Z)/20:4(5Z,8Z,11Z,14Z)/0:0) + Tetracosanoyl-CoA => Coenzyme A + TG(18:3(9Z,12Z,15Z)/20:4(5Z,8Z,11Z,14Z)/24:0); catalyst: Diacylglycerol O-acyltransferase (Dgat1)

Linked pathways
Glycolysis via Dihydroxyacetone phosphate

Proteins
Glycerol-3-phosphate dehydrogenase [NAD(+)] (Gpd1l, D3ZAP9); Glycerol-3-phosphate acyltransferase 2, mitochondrial (Gpat2, D3ZI76); 1-acylglycerol-3-phosphate O-acyltransferase 1; Lipin 2; Diacylglycerol O-acyltransferase 1 (Dgat1, Q9ERM3)

Metabolites
Arachidonyl-CoA; Coenzyme A; DG(18:3(9Z,12Z,15Z)/20:4(5Z,8Z,11Z,14Z)/0:0); Dihydroxyacetone phosphate; Glycerol 3-phosphate; Hydrogen Ion; LPA(18:3(9Z,12Z,15Z)/0:0); NAD; NADH; PA(18:3(9Z,12Z,15Z)/20:4(5Z,8Z,11Z,14Z)); Phosphate; TG(18:3(9Z,12Z,15Z)/20:4(5Z,8Z,11Z,14Z)/24:0); Tetracosanoyl-CoA; Water; alpha-Linolenoyl-CoA

Summary
A triglyceride (TG, triacylglycerol, TAG, or triacylglyceride) is an ester derived from glycerol and three fatty acids. Triglycerides are the main constituents of body fat in humans and other animals, as well as vegetable fat. They are also present in the blood to enable the bidirectional transference of adipose fat and blood glucose from the liver, and are a major component of human skin oils (Wikipedia). De novo biosynthesis of triglycerides is also known as the phosphatidic acid pathway, and it is mainly associated with the liver and adipose tissue. All membrane-localized enzymes are coloured dark green in the image. First, dihydroxyacetone phosphate (or glycerone phosphate) from glycolysis is used by the cytosolic enzyme glycerol-3-phosphate dehydrogenase [NAD(+)] to synthesize sn-glycerol 3-phosphate. Second, the mitochondrial outer membrane enzyme glycerol-3-phosphate acyltransferase esterifies an acyl-group to the sn-1 position of sn-glycerol 3-phosphate to form 1-acyl-sn-glycerol 3-phosphate (lysophosphatidic acid or LPA). The next three steps are localized to the endoplasmic reticulum membrane. The enzyme 1-acyl-sn-glycerol-3-phosphate acyltransferase converts LPA into phosphatidic acid (1,2-diacyl-sn-glycerol 3-phosphate) by esterifying an acyl-group to the sn-2 position of the glycerol backbone. Next, magnesium-dependent phosphatidate phosphatase catalyzes the conversion of phosphatidic acid into diacylglycerol. Last, the enzyme diacylglycerol O-acyltransferase synthesizes triacylglycerol from diacylglycerol and a fatty acyl-CoA.